# De Novo Triacylglycerol Biosynthesis TG(18:0/18:1(9Z)/20:4(8Z,11Z,14Z,17Z)) (SMP0065855, PW066865)

Organism: Mus musculus
Category: Metabolic

## Reactions and transport
1. NADH + Dihydroxyacetone phosphate + Hydrogen Ion => NAD + Glycerol 3-phosphate; catalysed by Glycerol-3-phosphate dehydrogenase [NAD(+)], cytoplasmic (Gpd1)
2. Stearoyl-CoA + Glycerol 3-phosphate => Coenzyme A + LPA(18:0/0:0); catalysed by Glycerol-3-phosphate acyltransferase 1, mitochondrial (Gpam)
3. Transport: LPA(18:0/0:0) [Mitochondrial Outer Membrane] => LPA(18:0/0:0) [Endoplasmic Reticulum Membrane]
4. LPA(18:0/0:0) + Oleoyl-CoA => Coenzyme A + PA(18:0/18:1(9Z)); catalysed by 1-acyl-sn-glycerol-3-phosphate acyltransferase beta (Agpat2)
5. Water + PA(18:0/18:1(9Z)) => DG(18:0/18:1(9Z)/0:0) + Phosphate; catalysed by Phosphatidate phosphatase LPIN1 (Lpin1)
6. DG(18:0/18:1(9Z)/0:0) + Eicosatetraenoyl-CoA => Coenzyme A + TG(18:0/18:1(9Z)/20:4(8Z,11Z,14Z,17Z)); catalysed by Diacylglycerol O-acyltransferase 1 (Dgat1)

## Linked pathways
Glycolysis via Dihydroxyacetone phosphate

## Proteins
Diacylglycerol O-acyltransferase 1 (Dgat1, Q9Z2A7); Glycerol-3-phosphate acyltransferase 1, mitochondrial (Gpam, Q61586); Phosphatidate phosphatase LPIN1 (Lpin1, Q91ZP3); 1-acyl-sn-glycerol-3-phosphate acyltransferase beta (Agpat2, Q8K3K7); Glycerol-3-phosphate dehydrogenase [NAD(+)], cytoplasmic (Gpd1, P13707)

## Metabolites
Coenzyme A; DG(18:0/18:1(9Z)/0:0); Dihydroxyacetone phosphate; Eicosatetraenoyl-CoA; Glycerol 3-phosphate; Hydrogen Ion; LPA(18:0/0:0); NAD; NADH; Oleoyl-CoA; PA(18:0/18:1(9Z)); Phosphate; Stearoyl-CoA; TG(18:0/18:1(9Z)/20:4(8Z,11Z,14Z,17Z)); Water

## Description
A triglyceride (TG, triacylglycerol, TAG, or triacylglyceride) is an ester derived from glycerol and three fatty acids. Triglycerides are the main constituents of body fat in humans and other animals, as well as vegetable fat. They are also present in the blood to enable the bidirectional transference of adipose fat and blood glucose from the liver, and are a major component of human skin oils (Wikipedia). De novo biosynthesis of triglycerides is also known as the phosphatidic acid pathway, and it is mainly associated with the liver and adipose tissue. All membrane-localized enzymes are coloured dark green in the image. First, dihydroxyacetone phosphate (or glycerone phosphate) from glycolysis is used by the cytosolic enzyme glycerol-3-phosphate dehydrogenase [NAD(+)] to synthesize sn-glycerol 3-phosphate. Second, the mitochondrial outer membrane enzyme glycerol-3-phosphate acyltransferase esterifies an acyl-group to the sn-1 position of sn-glycerol 3-phosphate to form 1-acyl-sn-glycerol 3-phosphate (lysophosphatidic acid or LPA). The next three steps are localized to the endoplasmic reticulum membrane. The enzyme 1-acyl-sn-glycerol-3-phosphate acyltransferase converts LPA into phosphatidic acid (1,2-diacyl-sn-glycerol 3-phosphate) by esterifying an acyl-group to the sn-2 position of the glycerol backbone. Next, magnesium-dependent phosphatidate phosphatase catalyzes the conversion of phosphatidic acid into diacylglycerol. Last, the enzyme diacylglycerol O-acyltransferase synthesizes triacylglycerol from diacylglycerol and a fatty acyl-CoA.